One subsystem of AGORA 1.03 Fusobacterium ulcerans ATCC 49185, a genome-scale metabolic model of Fusobacterium ulcerans ATCC 49185: 6 reactions and 10 genes.

- D-ribulose 5-phosphate(2-) <=> D-Arabinose 5-phosphate in the cytosol. arabinose-5-phosphate isomerase (EC 5.3.1.13), encoded by 469617.3.peg.1055.
- L-arabinitol + NADP+ <=> L-arabinose + H+ + NADPH in the cytosol. L-arabinitol:NADP oxidoreductase, encoded by 469617.3.peg.2538.
- D-Altronate => 2-Dehydro-3-deoxy-D-gluconate + H2O in the cytosol. altronate hydrolase (EC 4.2.1.7), encoded by (469617.3.peg.2328 and 469617.3.peg.2329) or (469617.3.peg.2868 and 469617.3.peg.2869).
- 2-Dehydro-3-deoxy-D-gluconate + ATP => 2-Dehydro-3-deoxy-D-gluconate 6-phosphate + ADP + H+ in the cytosol. 2-dehydro-3-deoxygluconokinase (EC 2.7.1.178, 2.7.1.45), encoded by 469617.3.peg.1830.
- L-Ribulose 5-phosphate <=> L-Xylulose 5-phosphate in the cytosol. L-ribulose-5-phosphate 3-epimerase, encoded by 469617.3.peg.1520.
- H2O + 2 NAD+ + UDPglucose <=> 3 H+ + 2 NADH + UDP-D-glucuronate in the cytosol. UDPglucoseNAD+ oxidoreductase, encoded by 469617.3.peg.1778 or 469617.3.peg.1881.

Genes: 469617.3.peg.1055, 469617.3.peg.2538, 469617.3.peg.2328, 469617.3.peg.2329, 469617.3.peg.2868, 469617.3.peg.2869, 469617.3.peg.1830, 469617.3.peg.1520, 469617.3.peg.1778, 469617.3.peg.1881

Subsystem: Pentose and glucuronate interconversions